One subsystem of AGORA2 Escherichia coli KTE63, a genome-scale metabolic model of Escherichia coli KTE63, version 2.01: 8 reactions and 18 genes.

- 4-Aminobutanal + H2O + NAD+ -> 4-Aminobutanoate + 2 H+ + NADH in the cytosol. Aminobutyraldehyde Dehydrogenase (EC 1.2.1.-, 1.2.1.19, 1.2.1.3), encoded by (WP_000153502.1 or WP_001075697.1 or WP_000115964.1 or WP_000183973.1) or A1SY_RS12445 or (A1SY_RS02310 or WP_001289179.1 or WP_000799949.1) or A1SY_RS12555.
- 4-Aminobutanal + H2O + NADP+ <-> 4-Aminobutanoate + 2 H+ + NADPH in the cytosol. 4-Aminobutyraldehyde:nad[c]+ oxidoreductase (EC 1.2.1.3), encoded by WP_000153502.1 or WP_001075697.1 or WP_000183973.1 or WP_000115964.1.
- L-aspartate + H+ -> beta-alanine + CO2 in the cytosol. Aspartate 1-Decarboxylase (EC 4.1.1.11, 4.1.1.15), encoded by 1182670.3.853.peg.
- Anserine + H2O <-> 3-Methylhistidine + beta-alanine in the cytosol. beta-Alanyl-N(pai)-methyl-L-histidine hydrolase, encoded by WP_000444545.1.
- beta-Alanopine + H2O + NAD+ <-> beta-alanine + H+ + NADH + Pyruvate in the cytosol. N-(D-1-carboxyethyl)-beta-alanine:NAD+ oxidoreductase(beta-alanine-forming), encoded by A1SY_RS19535 or WP_000624375.1.
- H2O + N-Acetyl-beta-alanine <-> Acetate + beta-alanine in the cytosol. N-Acetyl-beta-alanine amidohydrolase, encoded by A1SY_RS16575 or WP_000271154.1 or WP_001298321.1.
- beta-Alanyl-CoA <-> H+ + Ammonium + acryloyl-CoA(4-) in the cytosol. beta-Alanyl-CoA cmmonia-lyase, encoded by A1SY_RS22535 or WP_001230079.1.
- beta-Aminopropion aldehyde + H2O + NAD+ -> beta-alanine + 2 H+ + NADH in the cytosol. Beta-Aminopropion Aldehyde:NAD+ Oxidoreductase, encoded by (WP_000183973.1 or WP_000115964.1 or WP_001075697.1 or WP_000153502.1) or A1SY_RS12555.

Subsystem: Beta-alanine metabolism